One subsystem of AGORA2 Staphylococcus aureus subsp aureus VH60, a genome-scale metabolic model of Staphylococcus aureus subsp aureus VH60, version 2.01: 20 reactions and 20 genes.

1. Deoxyribokinase, EC 2.7.1.15
   ATP + 2-deoxy-D-ribose → 2-deoxy-D-ribose 5-phosphate(2-) + ADP + proton  (cytosol)
   Genes: B705_RS0108705

2. 2-Deoxy-D-ribose-5-phosphate acetaldehyde-lyase, EC 4.1.2.4
   2-deoxy-D-ribose 5-phosphate(2-) ⇌ Acetaldehyde + Glyceraldehyde 3-phosphate  (cytosol)
   Genes: B705_RS0109370 or B705_RS0112270 or B705_RS0103520

3. Transaldolase, EC 2.2.1.2
   Glyceraldehyde 3-phosphate + Sedoheptulose 7-phosphate ⇌ D-Erythrose 4-phosphate + D-Fructose 6-phosphate  (cytosol)
   Genes: 1226740.3.1066_41.peg

4. Sedoheptulose 1,7-bisphosphate D-glyceraldehyde-3-phosphate-lyase, EC 4.1.2.13
   Sedoheptulose 1,7-bisphosphate ⇌ Dihydroxyacetone phosphate + D-Erythrose 4-phosphate  (cytosol)
   Genes: B705_RS0103445 or B705_RS0100560

5. Transketolase, EC 2.2.1.1
   D-Erythrose 4-phosphate + D-xylulose 5-phosphate(2-) ⇌ D-Fructose 6-phosphate + Glyceraldehyde 3-phosphate  (cytosol)
   Genes: 1226740.3.2474_42.peg

6. Transketolase, EC 2.2.1.1
   alpha-D-Ribose 5-phosphate + D-xylulose 5-phosphate(2-) ⇌ Glyceraldehyde 3-phosphate + Sedoheptulose 7-phosphate  (cytosol)
   Genes: 1226740.3.2474_42.peg

7. ATPSedoheptulose 7-phosphate 1-phosphotransferase, EC 2.7.1.11
   ATP + Sedoheptulose 7-phosphate → ADP + proton + Sedoheptulose 1,7-bisphosphate  (cytosol)
   Genes: B705_RS0103935

8. 2-Deoxy-D-Ribose 1-Phosphate 1, 5-Phosphomutase Ec:5.4.2.7
   2-Deoxy-D-ribose 1-phosphate ⇌ 2-deoxy-D-ribose 5-phosphate(2-)  (cytosol)
   Genes: B705_RS0109365

9. glucose 6-phosphate dehydrogenase
   D-Glucose 6-phosphate + Nicotinamide adenine dinucleotide phosphate → 6-phospho-D-glucono-1,5-lactone + proton + Nicotinamide adenine dinucleotide phosphate - reduced  (cytosol)
   Genes: B705_RS0110490

10. 6-Phosphogluconolactonase, EC 3.1.1.31
   6-phospho-D-glucono-1,5-lactone + Water → 6-Phospho-D-gluconate + proton  (cytosol)
   Genes: 1226740.3.1266_32.peg

11. Phosphogluconate Dehydrogenase, EC 1.1.1.351, 1.1.1.44
   6-Phospho-D-gluconate + Nicotinamide adenine dinucleotide phosphate → Carbon dioxide + Nicotinamide adenine dinucleotide phosphate - reduced + D-ribulose 5-phosphate(2-)  (cytosol)
   Genes: 1226740.3.1920_18.peg

12. Ribulose 5-Phosphate 3-Epimerase, EC 5.1.3.1
   D-ribulose 5-phosphate(2-) ⇌ D-xylulose 5-phosphate(2-)  (cytosol)
   Genes: B705_RS0112885

13. Ribose-5-Phosphate Isomerase, EC 5.3.1.6
   alpha-D-Ribose 5-phosphate ⇌ D-ribulose 5-phosphate(2-)  (cytosol)
   Genes: B705_RS0106100

14. gluconokinase, EC 2.7.1.12
   ATP + D-gluconate → 6-Phospho-D-gluconate + ADP + proton  (cytosol)
   Genes: B705_RS0100025

15. Phosphopentomutase, EC 5.4.2.-, 5.4.2.2, 5.4.2.7
   alpha-D-Ribose 1-phosphate ⇌ alpha-D-Ribose 5-phosphate  (cytosol)
   Genes: B705_RS0109365

16. Phosphoribosylpyrophosphate Synthetase, EC 2.7.6.1
   ATP + alpha-D-Ribose 5-phosphate ⇌ AMP + proton + 5-Phospho-alpha-D-ribose 1-diphosphate  (cytosol)
   Genes: B705_RS0112450

17. Ribokinase, EC 2.7.1.15
   ATP + D-ribose → ADP + proton + alpha-D-Ribose 5-phosphate  (cytosol)
   Genes: B705_RS0108705

18. D-Ribulokinase, EC 2.7.1.47
   ATP + D-ribulose → ADP + proton + D-ribulose 5-phosphate(2-)  (cytosol)
   Genes: B705_RS0111905

19. L-ribulokinase (L-ribulose), EC 2.7.1.16
   ATP + L-Ribulose → ADP + proton + L-Ribulose 5-phosphate  (cytosol)
   Genes: B705_RS0111905

20. Xylitol Dehydrogenase (D-Xyulose-Forming), EC 1.1.1.9
   Nicotinamide adenine dinucleotide + xylitol ⇌ proton + Nicotinamide adenine dinucleotide - reduced + D-xylulose  (cytosol)
   Genes: B705_RS0108800 or B705_RS0108780

Genes: B705_RS0108705, B705_RS0109370, B705_RS0112270, B705_RS0103520, B705_RS0103445, B705_RS0100560, B705_RS0110490, 1226740.3.1920_18.peg, B705_RS0100025, B705_RS0103935, 1226740.3.1266_32.peg, B705_RS0109365, B705_RS0112450, B705_RS0111905, B705_RS0112885, B705_RS0106100, 1226740.3.1066_41.peg, 1226740.3.2474_42.peg, B705_RS0108800, B705_RS0108780

Subsystem: Pentose phosphate pathway